Novobiocin biosynthesis in Ferroglobus placidus (strain DSM 10642 / AEDII12DO)
Subsystem of Path2Models BMID000000140830, a genome-scale metabolic model of Ferroglobus placidus (strain DSM 10642 / AEDII12DO). It holds 1 reaction and 3 genes.
The model assigns no subsystems; reactions are grouped by the KEGG pathway of their KEGG reaction, so a group may be only a fragment of its pathway. Arrows are two-way because the pipeline did not curate directions.

1. L-tyrosine:2-oxoglutarate aminotransferase (MNXR32524_i), EC 2.6.1.1, 2.6.1.5, 2.6.1.57, 2.6.1.9
   2-oxoglutarate + L-tyrosine zwitterion ⇌ 3-(4-hydroxyphenyl)pyruvate + L-glutamate  (intracellular)
   Genes: FERP_RS05975 [Ferp_1199] or FERP_RS12225 [Ferp_2446] or hisC [Ferp_1628] or hisC [Ferp_1669]

Genes: FERP_RS05975, FERP_RS12225, hisC